Citrate cycle (TCA cycle) in Eggerthella sp. 51 9 & CAG:209 (metagenomic species pangenome msp_0800)
Subsystem of Gut microbiome atlas model msp_0800, a genome-scale metabolic model of Eggerthella sp. 51 9 & CAG:209 (metagenomic species pangenome msp_0800). It holds 7 reactions.
The model file names no subsystems; reactions are grouped by the subsystem or pathway that their identifiers have in BiGG, VMH, KEGG or MetaCyc, so a group may be only a fragment of its pathway.

- NAD + L-Malate <=> NADH + Oxaloacetate + H+ in the cytosol. (S)-malate:NAD+ oxidoreductase (EC 1.1.1.37), no gene assigned.
- H2O + Acetyl-CoA + Oxaloacetate => CoA + H+ + Citrate in the cytosol. Citrate oxaloacetate-lyase ((pro-3S)-CH2COO- -> acetyl-CoA) (EC 2.3.3.1, 2.3.3.3, 4.1.3.7), no gene assigned.
- Citrate <=> H2O + cis-Aconitate in the cytosol. citrate hydro-lyase (EC 4.2.1.3, 4.2.1.4), no gene assigned.
- Isocitrate <=> H2O + cis-Aconitate in the cytosol. isocitrate hydro-lyase (EC 4.2.1.3), no gene assigned.
- NAD + Isocitrate => NADH + CO2 + 2-Oxoglutarate in the cytosol. Isocitrate:NAD+ oxidoreductase (decarboxylating) (EC 1.1.1.41, 1.1.1.286), no gene assigned.
- L-Malate <=> H2O + Fumarate in the cytosol. (S)-Malate hydro-lyase (EC 4.2.1.2), no gene assigned.
- Succinate + Q <=> Fumarate + QH2 in the cytosol. Succinate:ubiquinone oxidoreductase (EC 1.3.5.1), no gene assigned.